The Consensus Genome-Scale Metabolic Model of Yeast (hongzhonglu/digital_cell_course): Sphingolipid metabolism
Organism: Saccharomyces cerevisiae S288C
73 reactions and 8 genes.

reaction | equation | compartment | EC | gene rule | PMID
r_0041: 3-dehydrosphinganine reductase | 3-ketosphinganine + H+ + NADPH → NADP(+) + sphinganine | endoplasmic reticulum | 1.1.1.102 | TSC10 [YBR265W] | 18296751, 9804843
r_1007: sphingolipid long chain base kinase (sphinganine) | ATP + sphinganine → ADP + H+ + sphinganine 1-phosphate | endoplasmic reticulum | 2.7.1.91 | LCB5 [YLR260W] or LCB4 [YOR171C] | 18296751, 9677363
r_1003: sphinganine phosphate lyase | sphinganine 1-phosphate → hexadecanal + O-phosphoethanolamine | endoplasmic reticulum | 4.1.2.27 | DPL1 [YDR294C] | 18296751, 9334171
r_1005: sphingoid base-phosphate phosphatase (sphinganine 1-phosphatase) | H2O + sphinganine 1-phosphate → phosphate + sphinganine | endoplasmic reticulum | 3.1.3.- | LCB3 [YJL134W] or YSR3 [YKR053C] | 18296751, 9353337, 9419344
r_0596: IPS phospholipase C | H2O + mannosylinositol phosphorylceramide A (C24) → ceramide-1 (C24) + mannose-1D-myo-inositol 1-phosphate | endoplasmic reticulum | 3.1.4.- | ISC1 [YER019W] | 11006294, 18296751
r_0260: ceramide-1 hydroxylase (24C) | ceramide-1 (C24) + H+ + NADPH + oxygen → ceramide-2' (C24) + H2O + NADP(+) | endoplasmic reticulum | 1.-.-.- | SCS7 [YMR272C] | 18296751, 9368039
r_0597: IPS phospholipase C | H2O + mannosylinositol phosphorylceramide A (C26) → ceramide-1 (C26) + mannose-1D-myo-inositol 1-phosphate | endoplasmic reticulum | 3.1.4.- | ISC1 [YER019W] | 11006294, 18296751
r_0262: ceramide-1 hydroxylase (26C) | ceramide-1 (C26) + H+ + NADPH + oxygen → ceramide-2' (C26) + H2O + NADP(+) | endoplasmic reticulum | 1.-.-.- | SCS7 [YMR272C] | 18296751, 9368039
r_0598: IPS phospholipase C | H2O + mannosylinositol phosphorylceramide B' (C24) → ceramide-2' (C24) + mannose-1D-myo-inositol 1-phosphate | endoplasmic reticulum | 3.1.4.- | ISC1 [YER019W] | 11006294, 18296751
r_0599: IPS phospholipase C | H2O + mannosylinositol phosphorylceramide B' (C26) → ceramide-2' (C26) + mannose-1D-myo-inositol 1-phosphate | endoplasmic reticulum | 3.1.4.- | ISC1 [YER019W] | 11006294, 18296751
r_0600: IPS phospholipase C | H2O + mannosylinositol phosphorylceramide B (C24) → ceramide-2 (C24) + mannose-1D-myo-inositol 1-phosphate | endoplasmic reticulum | 3.1.4.- | ISC1 [YER019W] | 11006294, 18296751
r_0267: ceramide-3 synthase (24C) | ceramide-2 (C24) + H+ + NADPH + oxygen → ceramide-3 (C24) + H2O + NADP(+) | endoplasmic reticulum | 1.-.-.- | SCS7 [YMR272C] | 18296751, 9368039
r_0269: ceramide-4 synthase (24C) | ceramide-3 (C24) + H+ + NADPH + oxygen → ceramide-4 (C24) + H2O + NADP(+) | endoplasmic reticulum | 1.-.-.- | SCS7 [YMR272C] | 18296751, 9368039
r_0601: IPS phospholipase C | H2O + mannosylinositol phosphorylceramide B (C26) → ceramide-2 (C26) + mannose-1D-myo-inositol 1-phosphate | endoplasmic reticulum | 3.1.4.- | ISC1 [YER019W] | 11006294, 18296751
r_0268: ceramide-3 synthase (26C) | ceramide-2 (C26) + H+ + NADPH + oxygen → ceramide-3 (C26) + H2O + NADP(+) | endoplasmic reticulum | 1.-.-.- | SCS7 [YMR272C] | 18296751, 9368039
r_0270: ceramide-4 synthase (26C) | ceramide-3 (C26) + H+ + NADPH + oxygen → ceramide-4 (C26) + H2O + NADP(+) | endoplasmic reticulum | 1.-.-.- | SCS7 [YMR272C] | 18296751, 9368039
r_0602: IPS phospholipase C | H2O + mannosylinositol phosphorylceramide C (C24) → ceramide-3 (C24) + mannose-1D-myo-inositol 1-phosphate | endoplasmic reticulum | 3.1.4.- | ISC1 [YER019W] | 11006294, 18296751
r_0603: IPS phospholipase C | H2O + mannosylinositol phosphorylceramide C (C26) → ceramide-3 (C26) + mannose-1D-myo-inositol 1-phosphate | endoplasmic reticulum | 3.1.4.- | ISC1 [YER019W] | 11006294, 18296751
r_0604: IPS phospholipase C | H2O + mannosylinositol phosphorylceramide D (C24) → ceramide-4 (C24) + mannose-1D-myo-inositol 1-phosphate | endoplasmic reticulum | 3.1.4.- | ISC1 [YER019W] | 11006294, 18296751
r_0605: IPS phospholipase C | H2O + mannosylinositol phosphorylceramide D (C26) → ceramide-4 (C26) + mannose-1D-myo-inositol 1-phosphate | endoplasmic reticulum | 3.1.4.- | ISC1 [YER019W] | 11006294, 18296751
r_0606: IPS phospholipase C | H2O + inositol phosphomannosylinositol phosphoceramide A (C24) → ceramide-1 (C24) + mannose-(1D-myo-inositol 1-phosphate)2 | endoplasmic reticulum | 3.1.4.- | ISC1 [YER019W] | 11006294, 18296751
r_0607: IPS phospholipase C | H2O + inositol phosphomannosylinositol phosphoceramide A (C26) → ceramide-1 (C26) + mannose-(1D-myo-inositol 1-phosphate)2 | endoplasmic reticulum | 3.1.4.- | ISC1 [YER019W] | 11006294, 18296751
r_0608: IPS phospholipase C | H2O + inositol phosphomannosylinositol phosphoceramide B' (C24) → ceramide-2' (C24) + mannose-(1D-myo-inositol 1-phosphate)2 | endoplasmic reticulum | 3.1.4.- | ISC1 [YER019W] | 11006294, 18296751
r_0609: IPS phospholipase C | H2O + inositol phosphomannosylinositol phosphoceramide B' (C26) → ceramide-2' (C26) + mannose-(1D-myo-inositol 1-phosphate)2 | endoplasmic reticulum | 3.1.4.- | ISC1 [YER019W] | 11006294, 18296751
r_0610: IPS phospholipase C | H2O + inositol phosphomannosylinositol phosphoceramide B (C24) → ceramide-2 (C24) + mannose-(1D-myo-inositol 1-phosphate)2 | endoplasmic reticulum | 3.1.4.- | ISC1 [YER019W] | 11006294, 18296751
r_0611: IPS phospholipase C | H2O + inositol phosphomannosylinositol phosphoceramide B (C26) → ceramide-2 (C26) + mannose-(1D-myo-inositol 1-phosphate)2 | endoplasmic reticulum | 3.1.4.- | ISC1 [YER019W] | 11006294, 18296751
r_0612: IPS phospholipase C | H2O + inositol phosphomannosylinositol phosphoceramide C (C24) → ceramide-3 (C24) + mannose-(1D-myo-inositol 1-phosphate)2 | endoplasmic reticulum | 3.1.4.- | ISC1 [YER019W] | 11006294, 18296751
r_0613: IPS phospholipase C | H2O + inositol phosphomannosylinositol phosphoceramide C (C26) → ceramide-3 (C26) + mannose-(1D-myo-inositol 1-phosphate)2 | endoplasmic reticulum | 3.1.4.- | ISC1 [YER019W] | 11006294, 18296751
r_0614: IPS phospholipase C | H2O + inositol phosphomannosylinositol phosphoceramide D (C24) → ceramide-4 (C24) + mannose-(1D-myo-inositol 1-phosphate)2 | endoplasmic reticulum | 3.1.4.- | ISC1 [YER019W] | 11006294, 18296751
r_0615: IPS phospholipase C | H2O + inositol phosphomannosylinositol phosphoceramide D (C26) → ceramide-4 (C26) + mannose-(1D-myo-inositol 1-phosphate)2 | endoplasmic reticulum | 3.1.4.- | ISC1 [YER019W] | 11006294, 18296751
r_0616: IPS phospholipase C | H2O + inositol-P-ceramide A (C24) → 1D-myo-inositol 3-phosphate + ceramide-1 (C24) + 2 H+ | mitochondrion | 3.1.4.- | ISC1 [YER019W] | 17880915, 18296751
r_0617: IPS phospholipase C | H2O + inositol-P-ceramide A (C26) → 1D-myo-inositol 3-phosphate + ceramide-1 (C26) + 2 H+ | mitochondrion | 3.1.4.- | ISC1 [YER019W] | 17880915, 18296751
r_0618: IPS phospholipase C | H2O + inositol-P-ceramide B' (C24) → 1D-myo-inositol 3-phosphate + ceramide-2' (C24) + 2 H+ | mitochondrion | 3.1.4.- | ISC1 [YER019W] | 17880915, 18296751
r_0619: IPS phospholipase C | H2O + inositol-P-ceramide B' (C26) → 1D-myo-inositol 3-phosphate + ceramide-2' (C26) + 2 H+ | mitochondrion | 3.1.4.- | ISC1 [YER019W] | 17880915, 18296751
r_0620: IPS phospholipase C | H2O + inositol-P-ceramide B (C24) → 1D-myo-inositol 3-phosphate + ceramide-2 (C24) + 2 H+ | mitochondrion | 3.1.4.- | ISC1 [YER019W] | 17880915, 18296751
r_0621: IPS phospholipase C | H2O + inositol-P-ceramide B (C26) → 1D-myo-inositol 3-phosphate + ceramide-2 (C26) + 2 H+ | mitochondrion | 3.1.4.- | ISC1 [YER019W] | 17880915, 18296751
r_0622: IPS phospholipase C | H2O + inositol-P-ceramide C (C24) → 1D-myo-inositol 3-phosphate + ceramide-3 (C24) + 2 H+ | mitochondrion | 3.1.4.- | ISC1 [YER019W] | 17880915, 18296751
r_0623: IPS phospholipase C | H2O + inositol-P-ceramide C (C26) → 1D-myo-inositol 3-phosphate + ceramide-3 (C26) + 2 H+ | mitochondrion | 3.1.4.- | ISC1 [YER019W] | 17880915, 18296751
r_0624: IPS phospholipase C | H2O + inositol-P-ceramide D (C24) → 1D-myo-inositol 3-phosphate + ceramide-4 (C24) + 2 H+ | mitochondrion | 3.1.4.- | ISC1 [YER019W] | 17880915, 18296751
r_0625: IPS phospholipase C | H2O + inositol-P-ceramide D (C26) → 1D-myo-inositol 3-phosphate + ceramide-4 (C26) + 2 H+ | mitochondrion | 3.1.4.- | ISC1 [YER019W] | 17880915, 18296751
r_0626: IPS phospholipase C | H2O + mannosylinositol phosphorylceramide A (C24) → ceramide-1 (C24) + mannose-1D-myo-inositol 1-phosphate | mitochondrion | 3.1.4.- | ISC1 [YER019W] | 17880915, 18296751
r_0627: IPS phospholipase C | H2O + mannosylinositol phosphorylceramide A (C26) → ceramide-1 (C26) + mannose-1D-myo-inositol 1-phosphate | mitochondrion | 3.1.4.- | ISC1 [YER019W] | 17880915, 18296751
r_0628: IPS phospholipase C | H2O + mannosylinositol phosphorylceramide B' (C24) → ceramide-2' (C24) + mannose-1D-myo-inositol 1-phosphate | mitochondrion | 3.1.4.- | ISC1 [YER019W] | 17880915, 18296751
r_0629: IPS phospholipase C | H2O + mannosylinositol phosphorylceramide B' (C26) → ceramide-2' (C26) + mannose-1D-myo-inositol 1-phosphate | mitochondrion | 3.1.4.- | ISC1 [YER019W] | 17880915, 18296751
r_0630: IPS phospholipase C | H2O + mannosylinositol phosphorylceramide B (C24) → ceramide-2 (C24) + mannose-1D-myo-inositol 1-phosphate | mitochondrion | 3.1.4.- | ISC1 [YER019W] | 17880915, 18296751
r_0631: IPS phospholipase C | H2O + mannosylinositol phosphorylceramide B (C26) → ceramide-2 (C26) + mannose-1D-myo-inositol 1-phosphate | mitochondrion | 3.1.4.- | ISC1 [YER019W] | 17880915, 18296751
r_0632: IPS phospholipase C | H2O + mannosylinositol phosphorylceramide C (C24) → ceramide-3 (C24) + mannose-1D-myo-inositol 1-phosphate | mitochondrion | 3.1.4.- | ISC1 [YER019W] | 17880915, 18296751
r_0633: IPS phospholipase C | H2O + mannosylinositol phosphorylceramide C (C26) → ceramide-3 (C26) + mannose-1D-myo-inositol 1-phosphate | mitochondrion | 3.1.4.- | ISC1 [YER019W] | 17880915, 18296751
r_0634: IPS phospholipase C | H2O + mannosylinositol phosphorylceramide D (C24) → ceramide-4 (C24) + mannose-1D-myo-inositol 1-phosphate | mitochondrion | 3.1.4.- | ISC1 [YER019W] | 17880915, 18296751
r_0635: IPS phospholipase C | H2O + mannosylinositol phosphorylceramide D (C26) → ceramide-4 (C26) + mannose-1D-myo-inositol 1-phosphate | mitochondrion | 3.1.4.- | ISC1 [YER019W] | 17880915, 18296751
r_0636: IPS phospholipase C | H2O + inositol phosphomannosylinositol phosphoceramide A (C24) → ceramide-1 (C24) + mannose-(1D-myo-inositol 1-phosphate)2 | mitochondrion | 3.1.4.- | ISC1 [YER019W] | 17880915, 18296751
r_0637: IPS phospholipase C | H2O + inositol phosphomannosylinositol phosphoceramide A (C26) → ceramide-1 (C26) + mannose-(1D-myo-inositol 1-phosphate)2 | mitochondrion | 3.1.4.- | ISC1 [YER019W] | 17880915, 18296751
r_0638: IPS phospholipase C | H2O + inositol phosphomannosylinositol phosphoceramide B' (C24) → ceramide-2' (C24) + mannose-(1D-myo-inositol 1-phosphate)2 | mitochondrion | 3.1.4.- | ISC1 [YER019W] | 17880915, 18296751
r_0639: IPS phospholipase C | H2O + inositol phosphomannosylinositol phosphoceramide B' (C26) → ceramide-2' (C26) + mannose-(1D-myo-inositol 1-phosphate)2 | mitochondrion | 3.1.4.- | ISC1 [YER019W] | 17880915, 18296751
r_0640: IPS phospholipase C | H2O + inositol phosphomannosylinositol phosphoceramide B (C24) → ceramide-2 (C24) + mannose-(1D-myo-inositol 1-phosphate)2 | mitochondrion | 3.1.4.- | ISC1 [YER019W] | 17880915, 18296751
r_0641: IPS phospholipase C | H2O + inositol phosphomannosylinositol phosphoceramide B (C26) → ceramide-2 (C26) + mannose-(1D-myo-inositol 1-phosphate)2 | mitochondrion | 3.1.4.- | ISC1 [YER019W] | 17880915, 18296751
r_0642: IPS phospholipase C | H2O + inositol phosphomannosylinositol phosphoceramide C (C24) → ceramide-3 (C24) + mannose-(1D-myo-inositol 1-phosphate)2 | mitochondrion | 3.1.4.- | ISC1 [YER019W] | 17880915, 18296751
r_0643: IPS phospholipase C | H2O + inositol phosphomannosylinositol phosphoceramide C (C26) → ceramide-3 (C26) + mannose-(1D-myo-inositol 1-phosphate)2 | mitochondrion | 3.1.4.- | ISC1 [YER019W] | 17880915, 18296751
r_0644: IPS phospholipase C | H2O + inositol phosphomannosylinositol phosphoceramide D (C24) → ceramide-4 (C24) + mannose-(1D-myo-inositol 1-phosphate)2 | mitochondrion | 3.1.4.- | ISC1 [YER019W] | 17880915, 18296751
r_0645: IPS phospholipase C | H2O + inositol phosphomannosylinositol phosphoceramide D (C26) → ceramide-4 (C26) + mannose-(1D-myo-inositol 1-phosphate)2 | mitochondrion | 3.1.4.- | ISC1 [YER019W] | 17880915, 18296751
r_0646: IPS phospholipase C | H2O + inositol-P-ceramide A (C24) → 1D-myo-inositol 1-phosphate + ceramide-1 (C24) + 2 H+ | endoplasmic reticulum | 3.1.4.- | ISC1 [YER019W] | 11006294, 18296751
r_0647: IPS phospholipase C | H2O + inositol-P-ceramide A (C26) → 1D-myo-inositol 1-phosphate + ceramide-1 (C26) + 2 H+ | endoplasmic reticulum | 3.1.4.- | ISC1 [YER019W] | 11006294, 18296751
r_0648: IPS phospholipase C | H2O + inositol-P-ceramide B' (C24) → 1D-myo-inositol 1-phosphate + ceramide-2' (C24) + 2 H+ | endoplasmic reticulum | 3.1.4.- | ISC1 [YER019W] | 11006294, 18296751
r_0649: IPS phospholipase C | H2O + inositol-P-ceramide B' (C26) → 1D-myo-inositol 1-phosphate + ceramide-2' (C26) + 2 H+ | endoplasmic reticulum | 3.1.4.- | ISC1 [YER019W] | 11006294, 18296751
r_0650: IPS phospholipase C | H2O + inositol-P-ceramide B (C24) → 1D-myo-inositol 1-phosphate + ceramide-2 (C24) + 2 H+ | endoplasmic reticulum | 3.1.4.- | ISC1 [YER019W] | 11006294, 18296751
r_0651: IPS phospholipase C | H2O + inositol-P-ceramide B (C26) → 1D-myo-inositol 1-phosphate + ceramide-2 (C26) + 2 H+ | endoplasmic reticulum | 3.1.4.- | ISC1 [YER019W] | 11006294, 18296751
r_0652: IPS phospholipase C | H2O + inositol-P-ceramide C (C24) → 1D-myo-inositol 1-phosphate + ceramide-3 (C24) + 2 H+ | endoplasmic reticulum | 3.1.4.- | ISC1 [YER019W] | 11006294, 18296751
r_0653: IPS phospholipase C | H2O + inositol-P-ceramide C (C26) → 1D-myo-inositol 1-phosphate + ceramide-3 (C26) + 2 H+ | endoplasmic reticulum | 3.1.4.- | ISC1 [YER019W] | 11006294, 18296751
r_0654: IPS phospholipase C | H2O + inositol-P-ceramide D (C24) → 1D-myo-inositol 1-phosphate + ceramide-4 (C24) + 2 H+ | endoplasmic reticulum | 3.1.4.- | ISC1 [YER019W] | 11006294, 18296751
r_0655: IPS phospholipase C | H2O + inositol-P-ceramide D (C26) → 1D-myo-inositol 1-phosphate + ceramide-4 (C26) + 2 H+ | endoplasmic reticulum | 3.1.4.- | ISC1 [YER019W] | 11006294, 18296751
r_0921: Phytosphingosine phosphate lyase | phytosphingosine 1-phosphate → 2-hydroxyhexadecanal + O-phosphoethanolamine | endoplasmic reticulum | 4.1.2.27 | DPL1 [YDR294C] | 18296751, 9334171
r_1004: sphingoid base-phosphate phosphatase (phytosphingosine 1-phosphate) | H2O + phytosphingosine 1-phosphate → phosphate + phytosphingosine | endoplasmic reticulum | 3.1.3.- | LCB3 [YJL134W] or YSR3 [YKR053C] | 18296751, 9353337, 9419344
r_1006: sphingolipid long chain base kinase (phytosphingosine) | ATP + phytosphingosine → ADP + H+ + phytosphingosine 1-phosphate | endoplasmic reticulum | 2.7.1.91 | LCB5 [YLR260W] or LCB4 [YOR171C] | 18296751, 9677363

Genes: TSC10, SCS7, ISC1, DPL1, LCB3, YSR3, LCB5, LCB4